Mevalonate Branch of Isoprenoid Biosynthesis in Leptospira interrogans serovar Lai str. 56601
Subsystem of Leptospira interrogans serovar Lai str. 56601 SEED model (ModelSEED/ProjectNotebooks), a genome-scale metabolic model of Leptospira interrogans serovar Lai str. 56601. It holds 9 reactions and 7 genes.

1. 1-Deoxy-D-xylulose-5-phosphate pyruvate-lyase (carboxylating) (rxn03909), EC 2.2.1.7
   Pyruvate + H+ + Glyceraldehyde3-phosphate => CO2 + 1-deoxy-D-xylulose5-phosphate  (cytosol)
   Genes: peg.3284

2. 1-Deoxy-D-xylulose-5-phosphate isomeroreductase (rxn03958), EC 1.1.1.267
   NADP + 2-C-methyl-D-erythritol4-phosphate <=> NADPH + H+ + 1-deoxy-D-xylulose5-phosphate  (cytosol)
   Genes: peg.3291

3. isopentenyl-diphosphate:NAD(P)+ oxidoreductase (rxn04113), EC 1.17.1.2
   NADPH + H+ + 1-Hydroxy-2-methyl-2-butenyl 4-diphosphate => H2O + NADP + Isopentenyldiphosphate  (cytosol)
   Genes: peg.2420

4. di-trans,poly-cis-Decaprenyl-diphosphate:isopentenyl-diphosphate (rxn04308), EC 2.5.1.31
   7 Isopentenyldiphosphate + trans,trans,cis-Geranylgeranyl diphosphate => 7 PPi + Bactoprenyl diphosphate  (cytosol)
   Genes: peg.3293

5. Farnesyl diphosphate:Isopentenyl diphosphate farnesyl transferase (rxn03843), EC 2.5.1.-
   Isopentenyldiphosphate + Farnesyldiphosphate => PPi + trans,trans,cis-Geranylgeranyl diphosphate  (cytosol)
   Genes: peg.3293

6. dimethyallyl diphosphate:NADP+ oxidoreductase (rxn04996), EC 1.17.1.2
   NADPH + H+ + 1-Hydroxy-2-methyl-2-butenyl 4-diphosphate => H2O + NADP + DMAPP  (cytosol)
   Genes: peg.2420

7. CTP: 2-C-Methyl-D-erythritol 4-phosphate cytidylyltransferase (rxn03907), EC 2.7.7.60
   CTP + 2-C-methyl-D-erythritol4-phosphate <=> PPi + 4--cytidine5-diphospho-2-C-methyl-D-erythritol  (cytosol)
   Genes: peg.1048

8. ATP: 4-(Cytidine 5'-diphospho)-2-C-methyl-D-erythritol (rxn03908), EC 2.7.1.148
   ATP + 4--cytidine5-diphospho-2-C-methyl-D-erythritol <=> ADP + 2-phospho-4--cytidine5-diphospho-2-C-methyl-D-erythritol  (cytosol)
   Genes: peg.3823

9. 2-Phospho-4-(cytidine 5'-diphospho)-2-C-methyl-D-erythritol (rxn03910), EC 4.6.1.12
   2-phospho-4--cytidine5-diphospho-2-C-methyl-D-erythritol <=> CMP + 2-C-methyl-D-erythritol2-4-cyclodiphosphate  (cytosol)
   Genes: peg.3590

Genes: peg.3590, peg.3823, peg.3293, peg.3284, peg.2420, peg.3291, peg.1048